One subsystem of Lactobacillus paracasei subsp. tolerans Lpl14 (Tjmoutinho/Lactobacillus), a genome-scale metabolic model of Lacticaseibacillus paracasei subsp. tolerans Lpl14: 11 reactions and 9 genes.
The model file names no subsystems; reactions are grouped by the subsystem or pathway that their identifiers have in BiGG, VMH, KEGG or MetaCyc, so a group may be only a fragment of its pathway.

1. ATP:L-glutamate 5-phosphotransferase, EC 2.7.2.11
   ATP + L-Glutamate <-> ADP + L-Glutamyl 5-phosphate  (cytosol)
   Genes: 1256229_._3_._peg_._1378

2. L-glutamate-5-semialdehyde:NADP+ 5-oxidoreductase (phosphorylating), EC 1.2.1.41
   NADPH + H+ + L-Glutamyl 5-phosphate -> NADP + Phosphate + L-Glutamate5-semialdehyde  (cytosol)
   Genes: 1256229_._3_._peg_._2164

3. L-glutamate 5-semialdehyde dehydratase (spontaneous)
   L-Glutamate5-semialdehyde -> H2O + H+ + 1-Pyrroline-5-carboxylate  (cytosol)

4. L-Proline:NADP+ 5-oxidoreductase, EC 1.5.1.2
   NADP + L-Proline <-> NADPH + 2 H+ + 1-Pyrroline-5-carboxylate  (cytosol)
   Genes: 1256229_._3_._peg_._2094

5. L-Proline:NAD+ 5-oxidoreductase, EC 1.5.1.2
   NAD + L-Proline <-> NADH + 2 H+ + 1-Pyrroline-5-carboxylate  (cytosol)
   Genes: 1256229_._3_._peg_._2094

6. gamma-glutamyl-gamma aminobutyric acid dehydrogenase, EC 1.2.1.-
   H2O + NADP + gamma-glutamyl-gamma-butyraldehyde -> NADPH + 2 H+ + gamma-Glutamyl-GABA  (cytosol)
   Genes: 1256229_._3_._peg_._214

7. 4-aminobutanal:NAD+ 1-oxidoreductase, EC 1.2.1.-, 1.2.1.19, 1.2.1.3
   H2O + NAD + 4-Aminobutanal -> NADH + 2 H+ + GABA  (cytosol)
   Genes: 1256229_._3_._peg_._214 or 1256229_._3_._peg_._2291

8. L-Arginine:4-aminobutanoate amidinotransferase, EC 2.1.4.1
   L-Arginine + GABA <-> Ornithine + 4-Guanidinobutanoate  (cytosol)
   Genes: 1256229_._3_._peg_._573

9. L-ornithine carboxy-lyase (putrescine-forming), EC 4.1.1.17
   Ornithine + H+ -> CO2 + Putrescine  (cytosol)
   Genes: 1256229_._3_._peg_._789 or 1256229_._3_._peg_._217

10. L-ornithine ammonia-lyase (cyclizing; L-proline-forming), EC 4.3.1.12
   Ornithine <-> NH3 + L-Proline  (cytosol)
   Genes: 1256229_._3_._peg_._1514

11. rxn05126, EC 1.2.1.-
   H2O + NAD + gamma-glutamyl-gamma-butyraldehyde -> NADH + 2 H+ + gamma-Glutamyl-GABA  (cytosol)
   Genes: 1256229_._3_._peg_._214

Genes: 1256229_._3_._peg_._1378, 1256229_._3_._peg_._789, 1256229_._3_._peg_._217, 1256229_._3_._peg_._214, 1256229_._3_._peg_._1514, 1256229_._3_._peg_._2094, 1256229_._3_._peg_._573, 1256229_._3_._peg_._2291, 1256229_._3_._peg_._2164

Subsystem: Arginine and proline metabolism